AGORA2 Escherichia coli 2741950: Alanine and aspartate metabolism
Organism: Escherichia coli 2741950
12 reactions and 16 genes.

1. Alanine Racemase, EC 5.1.1.1
   L-alanine <-> D-alanine  (cytosol)
   Genes: 1116009.3.1586.peg or 1116009.3.4665.peg

2. D-alanine--D-alanine ligase (EC 6.3.2.4)
   2 D-alanine + ATP -> ADP + D-Alanyl-D-alanine + H+ + phosphate  (cytosol)

3. D-Amino acid dehydrogenase, EC 1.4.99.1
   D-alanine + FAD + H2O -> FADH2 + Ammonium + Pyruvate  (cytosol)
   Genes: WP_001266909.1 or EC2741950_RS08175

4. N-Acetyl-L-Aspartate Amidohydrolase, EC 3.5.1.15
   N-acetyl-L-aspartate(2-) + H2O -> Acetate + L-aspartate  (cytosol)
   Genes: EC2741950_RS11455

5. Argininosuccinate Synthase, EC 6.3.4.5
   L-aspartate + ATP + L-citrulline -> AMP + N(omega)-(L-Arginino)succinate + H+ + Diphosphate  (cytosol)
   Genes: 1116009.3.3787_23.peg

6. Argininosuccinate Lyase, EC 4.3.2.1
   N(omega)-(L-Arginino)succinate <-> L-arginine + Fumarate  (cytosol)
   Genes: 1116009.3.1547_25.peg or 1116009.3.4580_26.peg

7. Asparagine Synthase (Glutamine-Hydrolysing), EC 6.3.5.4
   L-aspartate + ATP + L-glutamine + H2O -> AMP + L-asparagine + L-glutamate + H+ + Diphosphate  (cytosol)
   Genes: 1116009.3.996_11.peg

8. L Aspartate ammonia ligase ADP forming
   L-aspartate + ATP + Ammonium <-> ADP + L-asparagine + H+ + phosphate  (cytosol)
   Genes: EC2741950_RS18170

9. L-Asparagine Amidohydrolase / Cyanoamino Acid Metabolism / Nitrogen Metabolism Ec:3.5.1.1 Ec:3.5.1.38
   L-asparagine + H2O -> L-aspartate + Ammonium  (cytosol)
   Genes: 1116009.3.2237_16.peg or 1116009.3.3490_15.peg

10. asparagine synthetase, EC 6.3.1.1
   L-aspartate + ATP + Ammonium -> AMP + L-asparagine + H+ + Diphosphate  (cytosol)
   Genes: 1116009.3.4369.peg

11. L-aspartase, EC 4.3.1.1
   L-aspartate -> Fumarate + Ammonium  (cytosol)
   Genes: EC2741950_RS24030 or WP_001398271.1

12. Aspartate Transaminase, EC 2.6.1.1
   2-Oxoglutarate + L-aspartate <-> L-glutamate + Oxaloacetate  (cytosol)
   Genes: 1116009.3.1276.peg